no_parentheses (marichards/methanococcus): Amino Acid Biosynthesis
Organism: an organism or community that the file does not name
14 reactions and 11 genes.

reaction | equation | compartment | EC | gene rule | PMID
L-Aspartate:2-oxoglutarate aminotransferase | L-Aspartate + 2-Oxoglutarate ⇌ Oxaloacetate + L-Glutamate | cytoplasm | 2.6.1.1 | mmp1396 or mmp1216 or mmp1072 or mmp0391 or mmp1527 | -
L-Tyrosine:2-oxoglutarate aminotransferase | 2-Oxoglutarate + L-Tyrosine ⇌ L-Glutamate + p-hydroxyphenylpyruvate | cytoplasm | 2.6.1.1, 2.6.1.1, 2.6.1.9, 2.6.1.5, 2.6.1.57, 2.6.1.9 | (mmp0315 and mmp0316) or (mmp0713 and mmp0714) | -
L-Isoleucine:2-oxoglutarate aminotransferase | 2-Oxoglutarate + L-Isoleucine ⇌ L-Glutamate + 3MOP | cytoplasm | 2.6.1.42 | mmp0132 | -
L-Valine:2-oxoglutarate aminotransferase | 2-Oxoglutarate + L-Valine ⇌ 3-Methyl-2-oxobutanoate + L-Glutamate | cytoplasm | 2.6.1.42, 2.6.1.6 | mmp0132 | -
L-Phenylalanine:2-oxoglutarate aminotransferase | 2-Oxoglutarate + L-Phenylalanine ⇌ L-Glutamate + Phenylpyruvate | cytoplasm | 2.6.1.1, 2.6.1.1, 2.6.1.9, 2.6.1.5, 2.6.1.57, 2.6.1.58, 2.6.1.9 | (mmp0315 and mmp0316) or (mmp0713 and mmp0714) | -
4-Hydroxy-L-glutamate:2-oxoglutarate aminotransferase | 2-Oxoglutarate + 4-Hydroxy-L-glutamate ⇌ L-Glutamate + 4-Hydroxy-2-oxoglutarate | cytoplasm | 2.6.1.23, 2.6.1.1 | mmp1396 or mmp1216 or mmp1072 | -
L-Tryptophan:2-oxoglutarate aminotransferase | 2-Oxoglutarate + L-Tryptophan ⇌ L-Glutamate + Indole-3-pyruvate | cytoplasm | 2.6.1.27 | (mmp0315 and mmp0316) or (mmp0713 and mmp0714) | -
indolepyruvate ferredoxin oxidoreductase | CoA + Oxidizedferredoxin + Indole-3-pyruvate ⇌ H + CO2 + Reducedferredoxin + S-2-(indol-3-yl)acetyl-CoA | cytoplasm | - | (mmp0315 and mmp0316) or (mmp0713 and mmp0714) | -
Hydroxyphenylpyruvate ferredoxin oxidoreductase | CoA + Oxidizedferredoxin + p-hydroxyphenylpyruvate ⇌ H + CO2 + Reducedferredoxin + 4-Hydroxyphenylacetyl-CoA | cytoplasm | - | (mmp0315 and mmp0316) or (mmp0713 and mmp0714) | -
Phenylpyruvate ferredoxin oxidoreductase | CoA + Oxidizedferredoxin + Phenylpyruvate ⇌ H + CO2 + Reducedferredoxin + Phenylacetyl-CoA | cytoplasm | - | (mmp0315 and mmp0316) or (mmp0713 and mmp0714) | -
Undecaprenyl-diphospho-N-acetylmuramoyl-(N-acetylglucosamine)- | ATP + NH3 + Undecaprenyl-diphospho-N-acetylmuramoyl-N-acetylglucosamine-L-alanyl-D-glutamyl-L-lysyl-D-alanyl-D-alanine → H + Phosphate + ADP + Undecaprenyl-diphospho-N-acetylmuramoyl-N-acetylglucosamine-L-alanyl-D-glutaminyl-L-lysyl-D-alanyl-D-alanine | cytoplasm | 6.3.1.2 | mmp1206 | -
Indoleacetate:CoA ligase | H + CoA + ATP + Indoleacetate → PPi + AMP + S-2-(indol-3-yl)acetyl-CoA | cytoplasm | - | (mmp0315 and mmp0316) or (mmp0713 and mmp0714) | -
4-Hydroxyphenylacetate:CoA ligase (AMP-forming) | H + CoA + ATP + 4-Hydroxyphenylacetate → PPi + AMP + 4-Hydroxyphenylacetyl-CoA | cytoplasm | 6.2.1.30, 6.2.1.- | (mmp0315 and mmp0316) or (mmp0713 and mmp0714) | -
Phenylacetate:CoA ligase | CoA + ATP + PACT → PPi + AMP + Phenylacetyl-CoA | cytoplasm | 6.2.1.30 | (mmp0315 and mmp0316) or (mmp0713 and mmp0714) | -

Genes: mmp1396, mmp1216, mmp1072, mmp0391, mmp1527, mmp0315, mmp0316, mmp0713, mmp0714, mmp0132, mmp1206